One subsystem of iMK_draft05 (jdtibochab/sensitivityAnalysis), a genome-scale metabolic model of an organism or community that the file does not name: 4 reactions and 13 genes.
The model file names no subsystems; reactions are grouped by the subsystem or pathway that their identifiers have in BiGG, VMH, KEGG or MetaCyc, so a group may be only a fragment of its pathway.

reaction | equation | compartment | EC | gene rule | PMID
Acyl CoA dehydrogenase  decanoyl CoA | NAD+ + Decanoyl CoA <-> H+ + NADH + Trans-Dec-2-enoyl-CoA | cytosol | 1.1.1, 1.3.99.3 | CylT004946-RA or CylT005381-RA or CylT007523-RA or CylT007659-RA or CylT013138-RA or CylT013192-RA | -
3 hydroxyacyl CoA dehydratase  3 hydroxydodecanoyl CoA | (S)-3-Hydroxydodecanoyl-CoA <-> H2O + Trans Dodec 2 enoyl CoA | cytosol | 4.2.1.17, 4.2.1.74 | CylT007175-RA or CylT010979-RA or CylT013616-RA or CylT013788-RA or CylT019833-RA or CylT030153-RA | -
3 hydroxyacyl CoA dehydrogenase  acetoacetyl CoA | H+ + NADH + Acetoacetyl-CoA <-> NAD+ + S 3 Hydroxybutyryl CoA | cytosol | 1.1.1.35 | CylT001314-RA | -
3 hydroxyacyl CoA dehydratase  3 hydroxybutanoyl CoA | S 3 Hydroxybutyryl CoA <-> H2O + Crotonoyl-CoA | cytosol | 4.2.1.150, 4.2.1.17, 4.2.1.55 | CylT007175-RA or CylT010979-RA or CylT013616-RA or CylT013788-RA or CylT019833-RA or CylT030153-RA | -

Genes: CylT004946-RA, CylT005381-RA, CylT007523-RA, CylT007659-RA, CylT013138-RA, CylT013192-RA, CylT007175-RA, CylT010979-RA, CylT013616-RA, CylT013788-RA, CylT019833-RA, CylT030153-RA, CylT001314-RA

Subsystem: Lipids